AGORA2 Enterococcus faecalis 7430416 3: Fatty acid synthesis
Organism: Enterococcus faecalis 7430416 3
109 reactions and 6 genes.

1. 2-methylpropionyl-ACPmalonyl-[acyl-carrier-protein] C-acyltransferase (decarboxylating), EC 2.3.1.41
   2-methylpropionyl-ACP,isobutyryl-ACP + H+ + Malonyl-[acyl-carrier protein] → 4-methyl-3-oxo-pentanoyl-ACP + acyl carrier protein + CO2  (cytosol)
   Genes: QA9_RS12795 and (QA9_RS12770 or QA9_RS04815)
   MetaNetX MNXR47568

2. 4-methyl-3-oxo-pentanoyl-ACPNADP+ oxidoreductase, EC 1.1.1.100
   4-methyl-3-oxo-pentanoyl-ACP + H+ + NADPH ⇌ 4-methyl-3-hydroxy-pentanoyl-ACP + NADP+  (cytosol)
   Genes: QA9_RS12775
   MetaNetX MNXR27684

3. 3-methylbutanoyl-ACPmalonyl-[acyl-carrier-protein] C-acyltransferase (decarboxylating), EC 2.3.1.41
   3-methylbutanoyl-ACP,isovaleryl-ACP + H+ + Malonyl-[acyl-carrier protein] → 5-methyl-3-oxo-hexanoyl-ACP + acyl carrier protein + CO2  (cytosol)
   Genes: (QA9_RS12770 or QA9_RS04815) and QA9_RS12795
   MetaNetX MNXR47561

4. 5-methyl-3-oxo-hexanoyl-ACPNADP+ oxidoreductase, EC 1.1.1.100
   5-methyl-3-oxo-hexanoyl-ACP + H+ + NADPH ⇌ 5-methyl-3-hydroxy-hexanoyl-ACP + NADP+  (cytosol)
   Genes: QA9_RS12775
   MetaNetX MNXR27659

5. 5-methyl-3-hydroxy-hexanoyl-ACP hydro-lyase, EC 4.2.1.59
   5-methyl-3-hydroxy-hexanoyl-ACP → 5-methyl-trans-hex-2-enoyl-ACP + H2O  (cytosol)
   MetaNetX MNXR27660

6. 5-methyl-trans-hex-2-enoyl-ACPNAD+ oxidoreductase (A-specific), EC 1.3.1.9
   5-methyl-trans-hex-2-enoyl-ACP + H+ + NADH → 5-methyl-hexanoyl-ACP + NAD+  (cytosol)
   Genes: QA9_RS04810
   MetaNetX MNXR27713

7. 5-methyl-hexanoyl-ACPmalonyl-[acyl-carrier-protein] C-acyltransferase (decarboxylating), EC 2.3.1.41
   5-methyl-hexanoyl-ACP + H+ + Malonyl-[acyl-carrier protein] → 7-methyl-3-oxo-octanoyl-ACP + acyl carrier protein + CO2  (cytosol)
   Genes: (QA9_RS12770 or QA9_RS04815) and QA9_RS12795
   MetaNetX MNXR47562

8. 7-methyl-3-oxo-octanoyl-ACPNADP+ oxidoreductase, EC 1.1.1.100
   7-methyl-3-oxo-octanoyl-ACP + H+ + NADPH ⇌ 7-methyl-3-hydroxy-octanoyl-ACP + NADP+  (cytosol)
   Genes: QA9_RS12775
   MetaNetX MNXR27663

9. 7-methyl-3-hydroxy-octanoyl-ACP hydro-lyase, EC 4.2.1.59
   7-methyl-3-hydroxy-octanoyl-ACP → 7-methyl-trans-oct-2-enoyl-ACP + H2O  (cytosol)
   MetaNetX MNXR27664

10. 7-methyl-trans-oct-2-enoyl-ACPNAD+ oxidoreductase (A-specific), EC 1.3.1.9
   7-methyl-trans-oct-2-enoyl-ACP + H+ + NADH → 7-methyl-octanoyl-ACP + NAD+  (cytosol)
   Genes: QA9_RS04810
   MetaNetX MNXR27714

11. 7-methyl-octanoyl-ACPmalonyl-[acyl-carrier-protein] C-acyltransferase (decarboxylating), EC 2.3.1.41
   7-methyl-octanoyl-ACP + H+ + Malonyl-[acyl-carrier protein] → 9-methyl-3-oxo-decanoyl-ACP + acyl carrier protein + CO2  (cytosol)
   Genes: QA9_RS12795 and (QA9_RS12770 or QA9_RS04815)
   MetaNetX MNXR47563

12. 9-methyl-3-oxo-decanoyl-ACPNADP+ oxidoreductase, EC 1.1.1.100
   9-methyl-3-oxo-decanoyl-ACP + H+ + NADPH ⇌ 9-methyl-3-hydroxy-decanoyl-ACP + NADP+  (cytosol)
   Genes: QA9_RS12775
   MetaNetX MNXR27667

13. 9-methyl-3-hydroxy-decanoyl-ACP hydro-lyase, EC 4.2.1.59
   9-methyl-3-hydroxy-decanoyl-ACP → 9-methyl-trans-dec-2-enoyl-ACP + H2O  (cytosol)
   MetaNetX MNXR27668

14. 9-methyl-trans-dec-2-enoyl-ACPNAD+ oxidoreductase (A-specific), EC 1.3.1.9
   9-methyl-trans-dec-2-enoyl-ACP + H+ + NADH → 9-methyl-decanoyl-ACP + NAD+  (cytosol)
   Genes: QA9_RS04810
   MetaNetX MNXR27715

15. 9-methyl-decanoyl-ACPmalonyl-[acyl-carrier-protein] C-acyltransferase (decarboxylating), EC 2.3.1.41
   9-methyl-decanoyl-ACP + H+ + Malonyl-[acyl-carrier protein] → 11-methyl-3-oxo-dodecanoyl-ACP + acyl carrier protein + CO2  (cytosol)
   Genes: (QA9_RS04815 or QA9_RS12770) and QA9_RS12795
   MetaNetX MNXR47564

16. 11-methyl-3-oxo-dodecanoyl-ACPNADP+ oxidoreductase, EC 1.1.1.100
   11-methyl-3-oxo-dodecanoyl-ACP + H+ + NADPH ⇌ 11-methyl-3-hydroxy-dodecanoyl-ACP + NADP+  (cytosol)
   Genes: QA9_RS12775
   MetaNetX MNXR27671

17. 11-methyl-3-hydroxy-dodecanoyl-ACP hydro-lyase, EC 4.2.1.59
   11-methyl-3-hydroxy-dodecanoyl-ACP → 11-methyl-trans-dodec-2-enoyl-ACP + H2O  (cytosol)
   MetaNetX MNXR27672

18. 11-methyl-trans-dodec-2-enoyl-ACPNAD+ oxidoreductase (A-specific), EC 1.3.1.9
   11-methyl-trans-dodec-2-enoyl-ACP + H+ + NADH → 11-methyl-dodecanoyl-ACP + NAD+  (cytosol)
   Genes: QA9_RS04810
   MetaNetX MNXR27716

19. 11-methyl-dodecanoyl-ACPmalonyl-[acyl-carrier-protein] C-acyltransferase (decarboxylating), EC 2.3.1.41
   11-methyl-dodecanoyl-ACP + H+ + Malonyl-[acyl-carrier protein] → 13-methyl-3-oxo-tetra-decanoyl-ACP + acyl carrier protein + CO2  (cytosol)
   Genes: (QA9_RS12770 or QA9_RS04815) and QA9_RS12795
   MetaNetX MNXR47565

20. 13-methyl-3-oxo-tetra-decanoyl-ACPNADP+ oxidoreductase, EC 1.1.1.100
   13-methyl-3-oxo-tetra-decanoyl-ACP + H+ + NADPH ⇌ 13-methyl-3-hydroxy-tetra-decanoyl-ACP + NADP+  (cytosol)
   Genes: QA9_RS12775
   MetaNetX MNXR27675

21. 13-methyl-3-hydroxy-tetra-decanoyl-ACP hydro-lyase, EC 4.2.1.59
   13-methyl-3-hydroxy-tetra-decanoyl-ACP → 13-methyl-trans-tetra-dec-2-enoyl-ACP + H2O  (cytosol)
   MetaNetX MNXR27676

22. 13-methyl-trans-tetra-dec-2-enoyl-ACPNAD+ oxidoreductase (A-specific), EC 1.3.1.9
   13-methyl-trans-tetra-dec-2-enoyl-ACP + H+ + NADH → 13-methyl-tetra-decanoyl-ACP + NAD+  (cytosol)
   Genes: QA9_RS04810
   MetaNetX MNXR27717

23. 13-methyl-tetra-decanoyl-ACPmalonyl-[acyl-carrier-protein] C-acyltransferase (decarboxylating), EC 2.3.1.41
   13-methyl-tetra-decanoyl-ACP + H+ + Malonyl-[acyl-carrier protein] → 15-methyl-3-oxo-hexa-decanoyl-ACP + acyl carrier protein + CO2  (cytosol)
   Genes: (QA9_RS12770 or QA9_RS04815) and QA9_RS12795
   MetaNetX MNXR47566

24. 15-methyl-3-oxo-hexa-decanoyl-ACPNADP+ oxidoreductase, EC 1.1.1.100
   15-methyl-3-oxo-hexa-decanoyl-ACP + H+ + NADPH ⇌ 15-methyl-3-hydroxy-hexa-decanoyl-ACP + NADP+  (cytosol)
   Genes: QA9_RS12775
   MetaNetX MNXR27679

25. 15-methyl-3-hydroxy-hexa-decanoyl-ACP hydro-lyase, EC 4.2.1.59
   15-methyl-3-hydroxy-hexa-decanoyl-ACP → 15-methyl-trans-hexa-dec-2-enoyl-ACP + H2O  (cytosol)
   MetaNetX MNXR27680

26. 15-methyl-trans-hexa-dec-2-enoyl-ACPNAD+ oxidoreductase (A-specific), EC 1.3.1.9
   15-methyl-trans-hexa-dec-2-enoyl-ACP + H+ + NADH → 15-methyl-hexa-decanoyl-ACP + NAD+  (cytosol)
   Genes: QA9_RS04810
   MetaNetX MNXR27718

27. 4-methyl-3-oxo-hexanoyl-ACPmalonyl-[acyl-carrier-protein] C-acyltransferase (decarboxylating), EC 2.3.1.41
   2-methylbutanoyl-ACP,2-methylbutyryl-ACP + H+ + Malonyl-[acyl-carrier protein] → 4-methyl-3-oxo-hexanoyl-ACP + acyl carrier protein + CO2  (cytosol)
   Genes: (QA9_RS12770 or QA9_RS04815) and QA9_RS12795
   MetaNetX MNXR47554

28. 4-methyl-3-oxo-hexanoyl-ACPNADP+ oxidoreductase, EC 1.1.1.100
   4-methyl-3-oxo-hexanoyl-ACP + H+ + NADPH ⇌ 4-methyl-3-hydroxy-hexanoyl-ACP + NADP+  (cytosol)
   Genes: QA9_RS12775
   MetaNetX MNXR27634

29. 4-methyl-3-hydroxy-hexanoyl-ACP hydro-lyase, EC 4.2.1.59
   4-methyl-3-hydroxy-hexanoyl-ACP → 4-methyl-trans-hex-2-enoyl-ACP + H2O  (cytosol)
   MetaNetX MNXR27635

30. 4-methyl-trans-hex-2-enoyl-ACPNAD+ oxidoreductase (A-specific), EC 1.3.1.9
   4-methyl-trans-hex-2-enoyl-ACP + H+ + NADH → 4-methyl-hexanoyl-ACP + NAD+  (cytosol)
   Genes: QA9_RS04810
   MetaNetX MNXR27707

31. 4-methyl-hexanoyl-ACPmalonyl-[acyl-carrier-protein] C-acyltransferase (decarboxylating), EC 2.3.1.41
   4-methyl-hexanoyl-ACP + H+ + Malonyl-[acyl-carrier protein] → 6-methyl-3-oxo-octanoyl-ACP + acyl carrier protein + CO2  (cytosol)
   Genes: QA9_RS12795 and (QA9_RS04815 or QA9_RS12770)
   MetaNetX MNXR47555

32. 6-methyl-3-oxo-octanoyl-ACPNADP+ oxidoreductase, EC 1.1.1.100
   6-methyl-3-oxo-octanoyl-ACP + H+ + NADPH ⇌ 6-methyl-3-hydroxy-octanoyl-ACP + NADP+  (cytosol)
   Genes: QA9_RS12775
   MetaNetX MNXR27638

33. 6-methyl-3-hydroxy-octanoyl-ACP hydro-lyase, EC 4.2.1.59
   6-methyl-3-hydroxy-octanoyl-ACP → 6-methyl-trans-oct-2-enoyl-ACP + H2O  (cytosol)
   MetaNetX MNXR27639

34. 6-methyl-trans-oct-2-enoyl-ACPNAD+ oxidoreductase (A-specific), EC 1.3.1.9
   6-methyl-trans-oct-2-enoyl-ACP + H+ + NADH → 6-methyl-octanoyl-ACP + NAD+  (cytosol)
   Genes: QA9_RS04810
   MetaNetX MNXR27708

35. 6-methyl-octanoyl-ACPmalonyl-[acyl-carrier-protein] C-acyltransferase (decarboxylating), EC 2.3.1.41
   6-methyl-octanoyl-ACP + H+ + Malonyl-[acyl-carrier protein] → 8-methyl-3-oxo-decanoyl-ACP + acyl carrier protein + CO2  (cytosol)
   Genes: QA9_RS12795 and (QA9_RS12770 or QA9_RS04815)
   MetaNetX MNXR47556

36. 8-methyl-3-oxo-decanoyl-ACPNADP+ oxidoreductase, EC 1.1.1.100
   8-methyl-3-oxo-decanoyl-ACP + H+ + NADPH ⇌ 8-methyl-3-hydroxy-decanoyl-ACP + NADP+  (cytosol)
   Genes: QA9_RS12775
   MetaNetX MNXR27642

37. 8-methyl-3-hydroxy-decanoyl-ACP hydro-lyase, EC 4.2.1.59
   8-methyl-3-hydroxy-decanoyl-ACP → 8-methyl-trans-dec-2-enoyl-ACP + H2O  (cytosol)
   MetaNetX MNXR27643

38. 8-methyl-trans-dec-2-enoyl-ACPNAD+ oxidoreductase (A-specific), EC 1.3.1.9
   8-methyl-trans-dec-2-enoyl-ACP + H+ + NADH → 8-methyl-decanoyl-ACP + NAD+  (cytosol)
   Genes: QA9_RS04810
   MetaNetX MNXR27709

39. 8-methyl-decanoyl-ACPmalonyl-[acyl-carrier-protein] C-acyltransferase (decarboxylating), EC 2.3.1.41
   8-methyl-decanoyl-ACP + H+ + Malonyl-[acyl-carrier protein] → 10-methyl-3-oxo-dodecanoyl-ACP + acyl carrier protein + CO2  (cytosol)
   Genes: QA9_RS12795 and (QA9_RS04815 or QA9_RS12770)
   MetaNetX MNXR47557

40. 10-methyl-3-oxo-dodecanoyl-ACPNADP+ oxidoreductase, EC 1.1.1.100
   10-methyl-3-oxo-dodecanoyl-ACP + H+ + NADPH ⇌ 10-methyl-3-hydroxy-dodecanoyl-ACP + NADP+  (cytosol)
   Genes: QA9_RS12775
   MetaNetX MNXR27646

41. 10-methyl-3-hydroxy-dodecanoyl-ACP hydro-lyase, EC 4.2.1.59
   10-methyl-3-hydroxy-dodecanoyl-ACP → 10-methyl-trans-dodec-2-enoyl-ACP + H2O  (cytosol)
   MetaNetX MNXR27647

42. 10-methyl-trans-dodec-2-enoyl-ACPNAD+ oxidoreductase (A-specific), EC 1.3.1.9
   10-methyl-trans-dodec-2-enoyl-ACP + H+ + NADH → 10-methyl-dodecanoyl-ACP + NAD+  (cytosol)
   Genes: QA9_RS04810
   MetaNetX MNXR27710

43. 10-methyl-dodecanoyl-ACPmalonyl-[acyl-carrier-protein] C-acyltransferase (decarboxylating), EC 2.3.1.41
   10-methyl-dodecanoyl-ACP + H+ + Malonyl-[acyl-carrier protein] → 12-methyl-3-oxo-tetra-decanoyl-ACP + acyl carrier protein + CO2  (cytosol)
   Genes: QA9_RS12795 and (QA9_RS12770 or QA9_RS04815)
   MetaNetX MNXR47558

44. 12-methyl-3-oxo-tetra-decanoyl-ACPNADP+ oxidoreductase, EC 1.1.1.100
   12-methyl-3-oxo-tetra-decanoyl-ACP + H+ + NADPH ⇌ 12-methyl-3-hydroxy-tetra-decanoyl-ACP + NADP+  (cytosol)
   Genes: QA9_RS12775
   MetaNetX MNXR27650

45. 12-methyl-3-hydroxy-tetra-decanoyl-ACP hydro-lyase, EC 4.2.1.59
   12-methyl-3-hydroxy-tetra-decanoyl-ACP → 12-methyl-trans-tetra-dec-2-enoyl-ACP + H2O  (cytosol)
   MetaNetX MNXR27651

46. 12-methyl-trans-tetra-dec-2-enoyl-ACPNAD+ oxidoreductase (A-specific), EC 1.3.1.9
   12-methyl-trans-tetra-dec-2-enoyl-ACP + H+ + NADH → 12-methyl-tetra-decanoyl-ACP + NAD+  (cytosol)
   Genes: QA9_RS04810
   MetaNetX MNXR27711

47. 12-methyl-tetra-decanoyl-ACPmalonyl-[acyl-carrier-protein] C-acyltransferase (decarboxylating), EC 2.3.1.41
   12-methyl-tetra-decanoyl-ACP + H+ + Malonyl-[acyl-carrier protein] → 14-methyl-3-oxo-hexa-decanoyl-ACP + acyl carrier protein + CO2  (cytosol)
   Genes: (QA9_RS04815 or QA9_RS12770) and QA9_RS12795
   MetaNetX MNXR47559

48. 14-methyl-3-oxo-hexa-decanoyl-ACPNADP+ oxidoreductase, EC 1.1.1.100
   14-methyl-3-oxo-hexa-decanoyl-ACP + H+ + NADPH ⇌ 14-methyl-3-hydroxy-hexa-decanoyl-ACP + NADP+  (cytosol)
   Genes: QA9_RS12775
   MetaNetX MNXR27654

49. 14-methyl-3-hydroxy-hexa-decanoyl-ACP hydro-lyase, EC 4.2.1.59
   14-methyl-3-hydroxy-hexa-decanoyl-ACP → 14-methyl-trans-hexa-dec-2-enoyl-ACP + H2O  (cytosol)
   MetaNetX MNXR27655

50. 14-methyl-trans-hexa-dec-2-enoyl-ACPNAD+ oxidoreductase (A-specific), EC 1.3.1.9
   14-methyl-trans-hexa-dec-2-enoyl-ACP + H+ + NADH → 14-methyl-hexa-decanoyl-ACP + NAD+  (cytosol)
   Genes: QA9_RS04810
   MetaNetX MNXR27712

51. 10-methyl-trans-undec-2-enoyl-ACPNAD+ oxidoreductase (A-specific), EC 1.3.1.9
   10-methyl-trans-undec-2-enoyl-ACP + H+ + NADH → 10-methyl-undecanoyl-ACP + NAD+  (cytosol)
   Genes: QA9_RS04810
   MetaNetX MNXR27722

52. 10-methyl-undecanoyl-ACPmalonyl-[acyl-carrier-protein] C-acyltransferase (decarboxylating), EC 2.3.1.41
   10-methyl-undecanoyl-ACP + H+ + Malonyl-[acyl-carrier protein] → 12-methyl-3-oxo-tridecanoyl-ACP + acyl carrier protein + CO2  (cytosol)
   Genes: QA9_RS12795 and (QA9_RS12770 or QA9_RS04815)
   MetaNetX MNXR47572

53. 12-methyl-3-oxo-tridecanoyl-ACPNADP+ oxidoreductase, EC 1.1.1.100
   12-methyl-3-oxo-tridecanoyl-ACP + H+ + NADPH ⇌ 12-methyl-3-hydroxy-tridecanoyl-ACP + NADP+  (cytosol)
   Genes: QA9_RS12775
   MetaNetX MNXR27700

54. 12-methyl-trans-tridec-2-enoyl-ACPNAD+ oxidoreductase (A-specific), EC 1.3.1.9
   12-methyl-trans-tridec-2-enoyl-ACP + H+ + NADH → 12-methyl-tridecanoyl-ACP + NAD+  (cytosol)
   Genes: QA9_RS04810
   MetaNetX MNXR27723

55. 12-methyl-tridecanoyl-ACPmalonyl-[acyl-carrier-protein] C-acyltransferase (decarboxylating), EC 2.3.1.41
   12-methyl-tridecanoyl-ACP + H+ + Malonyl-[acyl-carrier protein] → 14-methyl-3-oxo-pentadecanoyl-ACP + acyl carrier protein + CO2  (cytosol)
   Genes: QA9_RS12795 and (QA9_RS04815 or QA9_RS12770)
   MetaNetX MNXR47573

56. 14-methyl-3-oxo-pentadecanoyl-ACPNADP+ oxidoreductase, EC 1.1.1.100
   14-methyl-3-oxo-pentadecanoyl-ACP + H+ + NADPH ⇌ 14-methyl-3-hydroxy-pentadecanoyl-ACP + NADP+  (cytosol)
   Genes: QA9_RS12775
   MetaNetX MNXR27704

57. 14-methyl-trans-pentadec-2-enoyl-ACPNAD+ oxidoreductase (A-specific), EC 1.3.1.9
   14-methyl-trans-pentadec-2-enoyl-ACP + H+ + NADH → 14-methyl-pentadecanoyl-ACP + NAD+  (cytosol)
   Genes: QA9_RS04810
   MetaNetX MNXR27724

58. 4-methyl-trans-pent-2-enoyl-ACPNAD+ oxidoreductase (A-specific), EC 1.3.1.9
   4-methyl-trans-pent-2-enoyl-ACP + H+ + NADH → 4-methyl-pentanoyl-ACP + NAD+  (cytosol)
   Genes: QA9_RS04810
   MetaNetX MNXR27719

59. 4-methyl-pentanoyl-ACPmalonyl-[acyl-carrier-protein] C-acyltransferase (decarboxylating), EC 2.3.1.41
   4-methyl-pentanoyl-ACP + H+ + Malonyl-[acyl-carrier protein] → 6-methyl-3-oxo-heptanoyl-ACP + acyl carrier protein + CO2  (cytosol)
   Genes: QA9_RS12795 and (QA9_RS12770 or QA9_RS04815)
   MetaNetX MNXR47569

60. 6-methyl-3-oxo-heptanoyl-ACPNADP+ oxidoreductase, EC 1.1.1.100
   6-methyl-3-oxo-heptanoyl-ACP + H+ + NADPH ⇌ 6-methyl-3-hydroxy-heptanoyl-ACP + NADP+  (cytosol)
   Genes: QA9_RS12775
   MetaNetX MNXR27688

61. 6-methyl-trans-hept-2-enoyl-ACPNAD+ oxidoreductase (A-specific), EC 1.3.1.9
   6-methyl-trans-hept-2-enoyl-ACP + H+ + NADH → 6-methyl-heptanoyl-ACP + NAD+  (cytosol)
   Genes: QA9_RS04810
   MetaNetX MNXR27720

62. 6-methyl-heptanoyl-ACPmalonyl-[acyl-carrier-protein] C-acyltransferase (decarboxylating), EC 2.3.1.41
   6-methyl-heptanoyl-ACP + H+ + Malonyl-[acyl-carrier protein] → 8-methyl-3-oxo-nonanoyl-ACP + acyl carrier protein + CO2  (cytosol)
   Genes: (QA9_RS04815 or QA9_RS12770) and QA9_RS12795
   MetaNetX MNXR47570

63. 8-methyl-3-oxo-nonanoyl-ACPNADP+ oxidoreductase, EC 1.1.1.100
   8-methyl-3-oxo-nonanoyl-ACP + H+ + NADPH ⇌ 8-methyl-3-hydroxy-nonanoyl-ACP + NADP+  (cytosol)
   Genes: QA9_RS12775
   MetaNetX MNXR27692

64. 8-methyl-trans-non-2-enoyl-ACPNAD+ oxidoreductase (A-specific), EC 1.3.1.9
   8-methyl-trans-non-2-enoyl-ACP + H+ + NADH → 8-methyl-nonanoyl-ACP + NAD+  (cytosol)
   Genes: QA9_RS04810
   MetaNetX MNXR27721

65. 8-methyl-nonanoyl-ACPmalonyl-[acyl-carrier-protein] C-acyltransferase (decarboxylating), EC 2.3.1.41
   8-methyl-nonanoyl-ACP + H+ + Malonyl-[acyl-carrier protein] → 10-methyl-3-oxo-undecanoyl-ACP + acyl carrier protein + CO2  (cytosol)
   Genes: QA9_RS12795 and (QA9_RS12770 or QA9_RS04815)
   MetaNetX MNXR47571

66. 10-methyl-3-oxo-undecanoyl-ACPNADP+ oxidoreductase, EC 1.1.1.100
   10-methyl-3-oxo-undecanoyl-ACP + H+ + NADPH ⇌ 10-methyl-3-hydroxy-undecanoyl-ACP + NADP+  (cytosol)
   Genes: QA9_RS12775
   MetaNetX MNXR27696

67. Fatty-Acid- Coenzyme A Ligase (Tetradecanoate), EC 6.2.1.3
   ATP + CoA + tetradecanoate (n-C14:0) → AMP + Diphosphate + Tetradecanoyl-CoA (n-C14:0CoA)  (cytosol)
   Genes: QA9_RS05350

68. C160 Fatty Acid Activation, EC 6.2.1.3
   ATP + CoA + Hexadecanoate (n-C16:0) → AMP + Palmitoyl-CoA (n-C16:0CoA) + Diphosphate  (cytosol)
   Genes: QA9_RS05350

69. Fatty-Acid- Coenzyme A Ligase (Hexadecenoate)
   ATP + CoA + Hexadecenoate (n-C16:1) ⇌ AMP + Hexadecenoyl-CoA (n-C16:1CoA) + Diphosphate  (cytosol)
   Genes: QA9_RS05350
   MetaNetX MNXR99156

70. C180 Fatty Acid Activation, EC 6.2.1.3
   ATP + CoA + octadecanoate (n-C18:0) → AMP + Diphosphate + Stearoyl-CoA (n-C18:0CoA)  (cytosol)
   Genes: QA9_RS05350

71. C181 Fatty Acid Activation, EC 6.2.1.3
   ATP + CoA + octadecenoate (n-C18:1) → AMP + Octadecenoyl-CoA (n-C18:1CoA) + Diphosphate  (cytosol)
   Genes: QA9_RS05350

72. fatty-acid--CoA ligase (ANTEISO15), EC 6.2.1.3
   ATP + CoA + Fatty acid (Anteiso-C15:0) ⇌ fa4coa,Anteiso-C15:0 CoA Anteisopentadecanoyl-CoA + AMP + Diphosphate  (cytosol)
   Genes: QA9_RS05350
   MetaNetX MNXR27602

73. fatty-acid--CoA ligase (ANTEISO17), EC 6.2.1.3
   ATP + CoA + Fatty acid (Anteiso-C17:0) ⇌ fa12coa,Anteiso-C17:0 CoA Anteisoheptadecanoyl-CoA + AMP + Diphosphate  (cytosol)
   Genes: QA9_RS05350
   MetaNetX MNXR27605

74. fatty-acid--CoA ligase (ISO14), EC 6.2.1.3
   ATP + CoA + Fatty acid (Iso-C14:0) ⇌ AMP + fa1coa,Iso-C14:0 CoA Isotetradecanoyl-CoA + Diphosphate  (cytosol)
   Genes: QA9_RS05350
   MetaNetX MNXR27601

75. fatty-acid--CoA ligase (ISO15), EC 6.2.1.3
   ATP + CoA + Fatty acid (Iso-C15:0) ⇌ AMP + fa3coa,Iso-C15:0 CoA Isopentadecanoyl-CoA + Diphosphate  (cytosol)
   Genes: QA9_RS05350
   MetaNetX MNXR27603

76. fatty-acid--CoA ligase (ISO16), EC 6.2.1.3
   ATP + CoA + Fatty acid (iso-C16:0) ⇌ AMP + fa6coa,Iso-C16:0 CoA Isohexadecanoyl-CoA + Diphosphate  (cytosol)
   Genes: QA9_RS05350
   MetaNetX MNXR27604

77. fatty-acid--CoA ligase (ISO17), EC 6.2.1.3
   ATP + CoA + Fatty acid (Iso-C17:0) ⇌ AMP + fa11coa, Iso-C17:0 CoA Isoheptadecanoyl-CoA + Diphosphate  (cytosol)
   Genes: QA9_RS05350
   MetaNetX MNXR27606

78. beta-ketoacyl-ACP synthase, EC 2.3.1.41
   Acetyl-ACP + H+ + Malonyl-[acyl-carrier protein] → acyl carrier protein + Acetoacetyl-ACP + CO2  (cytosol)
   Genes: (QA9_RS04815 or QA9_RS12770) and QA9_RS12795
   MetaNetX MNXR83172

79. 3-oxoacyl-[acyl-carrier-protein] reductase (n-C4:0), EC 1.1.1.100
   Acetoacetyl-ACP + H+ + NADPH ⇌ (3R)-3-Hydroxyacyl-[acyl-carrier protein] + NADP+  (cytosol)
   Genes: QA9_RS12775
   MetaNetX MNXR74285

80. 3-hydroxyacyl-[acyl-carrier-protein] dehydratase (n-C4:0), EC 4.2.1.59
   (3R)-3-Hydroxyacyl-[acyl-carrier protein] → But-2-enoyl-[acyl-carrier protein] + H2O  (cytosol)
   MetaNetX MNXR71008

81. enoyl-[acyl-carrier-protein] reductase (NADH) (n-C4:0), EC 1.3.1.9
   But-2-enoyl-[acyl-carrier protein] + H+ + NADH → Butyryl-ACP (n-C4:0ACP) + NAD+  (cytosol)
   Genes: QA9_RS04810

82. 3-oxoacyl-[acyl-carrier-protein] synthase (n-C6:0), EC 2.3.1.41
   Butyryl-ACP (n-C4:0ACP) + H+ + Malonyl-[acyl-carrier protein] → 3-Oxohexanoyl-[acyl-carrier protein] + acyl carrier protein + CO2  (cytosol)
   Genes: (QA9_RS04815 or QA9_RS12770) and QA9_RS12795
   MetaNetX MNXR81385

83. 3-oxoacyl-[acyl-carrier-protein] reductase (n-C6:0), EC 1.1.1.100
   3-Oxohexanoyl-[acyl-carrier protein] + H+ + NADPH ⇌ (R)-3-Hydroxyhexanoyl-[acyl-carrier protein] + NADP+  (cytosol)
   Genes: QA9_RS12775
   MetaNetX MNXR68190

84. 3-hydroxyacyl-[acyl-carrier-protein] dehydratase (n-C6:0), EC 4.2.1.59
   (R)-3-Hydroxyhexanoyl-[acyl-carrier protein] → H2O + trans-Hex-2-enoyl-[acyl-carrier protein]  (cytosol)
   MetaNetX MNXR68177

85. enoyl-[acyl-carrier-protein] reductase (NADH) (n-C6:0), EC 1.3.1.9
   H+ + NADH + trans-Hex-2-enoyl-[acyl-carrier protein] → Hexanoyl-ACP (n-C6:0ACP) + NAD+  (cytosol)
   Genes: QA9_RS04810
   MetaNetX MNXR68780

86. 3-oxoacyl-[acyl-carrier-protein] synthase (n-C8:0), EC 2.3.1.41
   H+ + Hexanoyl-ACP (n-C6:0ACP) + Malonyl-[acyl-carrier protein] → 3-Oxooctanoyl-[acyl-carrier protein] + acyl carrier protein + CO2  (cytosol)
   Genes: (QA9_RS04815 or QA9_RS12770) and QA9_RS12795
   MetaNetX MNXR81386

87. 3-oxoacyl-[acyl-carrier-protein] reductase (n-C8:0), EC 1.1.1.100
   3-Oxooctanoyl-[acyl-carrier protein] + H+ + NADPH ⇌ (R)-3-Hydroxyoctanoyl-[acyl-carrier protein] + NADP+  (cytosol)
   Genes: QA9_RS12775
   MetaNetX MNXR68191

88. 3-hydroxyacyl-[acyl-carrier-protein] dehydratase (n-C8:0), EC 4.2.1.59
   (R)-3-Hydroxyoctanoyl-[acyl-carrier protein] → H2O + trans-Oct-2-enoyl-[acyl-carrier protein]  (cytosol)
   MetaNetX MNXR68178

89. enoyl-[acyl-carrier-protein] reductase (NADH) (n-C8:0), EC 1.3.1.9
   H+ + NADH + trans-Oct-2-enoyl-[acyl-carrier protein] → NAD+ + Octanoyl-ACP (n-C8:0ACP)  (cytosol)
   Genes: QA9_RS04810
   MetaNetX MNXR68782

90. 3-oxoacyl-[acyl-carrier-protein] synthase (n-C10:0), EC 2.3.1.41
   H+ + Malonyl-[acyl-carrier protein] + Octanoyl-ACP (n-C8:0ACP) → 3-Oxodecanoyl-[acyl-carrier protein] + acyl carrier protein + CO2  (cytosol)
   Genes: (QA9_RS04815 or QA9_RS12770) and QA9_RS12795
   MetaNetX MNXR81380

91. 3-oxoacyl-[acyl-carrier-protein] reductase (n-C10:0), EC 1.1.1.100
   3-Oxodecanoyl-[acyl-carrier protein] + H+ + NADPH ⇌ (R)-3-Hydroxydecanoyl-[acyl-carrier protein] + NADP+  (cytosol)
   Genes: QA9_RS12775
   MetaNetX MNXR68183

92. 3-hydroxyacyl-[acyl-carrier-protein] dehydratase (n-C10:0), EC 4.2.1.59
   (R)-3-Hydroxydecanoyl-[acyl-carrier protein] → H2O + trans-Dec-2-enoyl-[acyl-carrier protein]  (cytosol)
   MetaNetX MNXR68167

93. enoyl-[acyl-carrier-protein] reductase (NADH) (n-C10:0), EC 1.3.1.9
   H+ + NADH + trans-Dec-2-enoyl-[acyl-carrier protein] → Decanoyl-ACP (n-C10:0ACP) + NAD+  (cytosol)
   Genes: QA9_RS04810
   MetaNetX MNXR68768

94. 3-oxoacyl-[acyl-carrier-protein] synthase (n-C12:0), EC 2.3.1.41
   Decanoyl-ACP (n-C10:0ACP) + H+ + Malonyl-[acyl-carrier protein] → 3-Oxododecanoyl-[acyl-carrier protein] + acyl carrier protein + CO2  (cytosol)
   Genes: (QA9_RS04815 or QA9_RS12770) and QA9_RS12795
   MetaNetX MNXR81381

95. 3-oxoacyl-[acyl-carrier-protein] reductase (n-C12:0), EC 1.1.1.100
   3-Oxododecanoyl-[acyl-carrier protein] + H+ + NADPH ⇌ (R)-3-Hydroxydodecanoyl-[acyl-carrier protein] + NADP+  (cytosol)
   Genes: QA9_RS12775
   MetaNetX MNXR68184

96. 3-hydroxyacyl-[acyl-carrier-protein] dehydratase (n-C12:0), EC 4.2.1.59
   (R)-3-Hydroxydodecanoyl-[acyl-carrier protein] → H2O + trans-Dodec-2-enoyl-[acyl-carrier protein]  (cytosol)
   MetaNetX MNXR68168

97. enoyl-[acyl-carrier-protein] reductase (NADH) (n-C12:0), EC 1.3.1.9
   H+ + NADH + trans-Dodec-2-enoyl-[acyl-carrier protein] → Dodecanoyl-ACP (n-C12:0ACP) + NAD+  (cytosol)
   Genes: QA9_RS04810
   MetaNetX MNXR68770

98. 3-oxoacyl-[acyl-carrier-protein] synthase (n-C14:0), EC 2.3.1.41
   Dodecanoyl-ACP (n-C12:0ACP) + H+ + Malonyl-[acyl-carrier protein] → 3-Oxotetradecanoyl-[acyl-carrier protein] + acyl carrier protein + CO2  (cytosol)
   Genes: QA9_RS12795 and (QA9_RS04815 or QA9_RS12770)
   MetaNetX MNXR81382

99. 3-oxoacyl-[acyl-carrier-protein] reductase (n-C14:0), EC 1.1.1.100
   3-Oxotetradecanoyl-[acyl-carrier protein] + H+ + NADPH ⇌ (R)-3-Hydroxytetradecanoyl-[acyl-carrier protein] + NADP+  (cytosol)
   Genes: QA9_RS12775
   MetaNetX MNXR68185

100. 3-hydroxyacyl-[acyl-carrier-protein] dehydratase (n-C14:0), EC 4.2.1.59
   (R)-3-Hydroxytetradecanoyl-[acyl-carrier protein] → H2O + trans-Tetradec-2-enoyl-[acyl-carrier protein]  (cytosol)
   MetaNetX MNXR68170

101. enoyl-[acyl-carrier-protein] reductase (NADH) (n-C14:0), EC 1.3.1.9
   H+ + NADH + trans-Tetradec-2-enoyl-[acyl-carrier protein] → Myristoyl-ACP (n-C14:0ACP) + NAD+  (cytosol)
   Genes: QA9_RS04810
   MetaNetX MNXR68773

102. 3-oxoacyl-[acyl-carrier-protein] synthase (n-C16:0), EC 2.3.1.41
   H+ + Malonyl-[acyl-carrier protein] + Myristoyl-ACP (n-C14:0ACP) → 3-Oxohexadecanoyl-[acyl-carrier protein] + acyl carrier protein + CO2  (cytosol)
   Genes: QA9_RS12795 and (QA9_RS04815 or QA9_RS12770)
   MetaNetX MNXR81383

103. 3-oxoacyl-[acyl-carrier-protein] reductase (n-C16:0), EC 1.1.1.100
   3-Oxohexadecanoyl-[acyl-carrier protein] + H+ + NADPH ⇌ R-3-hydroxypalmitoyl-[acyl-carrier protein] + NADP+  (cytosol)
   Genes: QA9_RS12775
   MetaNetX MNXR68186

104. 3-hydroxyacyl-[acyl-carrier-protein] dehydratase (n-C16:0), EC 4.2.1.59
   R-3-hydroxypalmitoyl-[acyl-carrier protein] → H2O + trans-Hexadec-2-enoyl-[acyl-carrier protein]  (cytosol)
   MetaNetX MNXR68172

105. enoyl-[acyl-carrier-protein] reductase (NADH) (n-C16:0), EC 1.3.1.9
   H+ + NADH + trans-Hexadec-2-enoyl-[acyl-carrier protein] → NAD+ + Palmitoyl-ACP (n-C16:0ACP)  (cytosol)
   Genes: QA9_RS04810
   MetaNetX MNXR74372

106. 3-oxoacyl-[acyl-carrier-protein] synthase (n-C18:0), EC 2.3.1.41
   H+ + Malonyl-[acyl-carrier protein] + Palmitoyl-ACP (n-C16:0ACP) → 3-Oxooctadecanoyl-[acyl-carrier protein] + acyl carrier protein + CO2  (cytosol)
   Genes: (QA9_RS12770 or QA9_RS04815) and QA9_RS12795
   MetaNetX MNXR79893

107. 3-oxoacyl-[acyl-carrier-protein] reductase (n-C18:0), EC 1.1.1.100
   3-Oxooctadecanoyl-[acyl-carrier protein] + H+ + NADPH ⇌ (R)-3-Hydroxyoctadecanoyl-[acyl-carrier protein] + NADP+  (cytosol)
   Genes: QA9_RS12775
   MetaNetX MNXR27735

108. 3-hydroxyacyl-[acyl-carrier-protein] dehydratase (n-C18:0), EC 4.2.1.59
   (R)-3-Hydroxyoctadecanoyl-[acyl-carrier protein] → H2O + trans-octadec-2-enoyl-[acyl-carrier protein]  (cytosol)
   MetaNetX MNXR27736

109. enoyl-[acyl-carrier-protein] reductase (NADH) (n-C18:0), EC 1.3.1.9
   H+ + NADH + trans-octadec-2-enoyl-[acyl-carrier protein] → NAD+ + Octadecanoyl-ACP (n-C18:0ACP)  (cytosol)
   Genes: QA9_RS04810
   MetaNetX MNXR27738